One subsystem of lane122s000538_bin.1.p (franciscozorrilla/soil_auxo), a genome-scale metabolic model of an organism or community that the file does not name: 3 reactions and 3 genes.
The model file names no subsystems; reactions are grouped by the subsystem or pathway that their identifiers have in BiGG, VMH, KEGG or MetaCyc, so a group may be only a fragment of its pathway.

- ATP + L-Glutamate + Ammonium → ADP + L-Glutamine + H+ + Phosphate in the cytosol. Glutamine synthetase (EC 6.3.1.2), encoded by NODE_9_length_282173_cov_124_103557_267.
- L-Glutamine + H2O → L-Glutamate + Ammonium in the cytosol. Glutaminase (EC 1.4.1.13, 1.4.7.1, 3.5.1.2, 3.5.1.38, 4.3.3.6, 6.3.4.2, 6.3.5.2, 6.3.5.4, 6.3.5.5), encoded by NODE_10_length_203101_cov_161_760723_148.
- L-Glutamate + H2O + NAD+ ⇌ 2-Oxoglutarate + H+ + NADH + Ammonium in the cytosol. Glutamate dehydrogenase  NAD (EC 1.4.1.2, 1.4.1.3, 1.4.1.4), encoded by NODE_8_length_285182_cov_130_826969_116.

Subsystem: Glutamate metabolism